Prochlorococcus_marinus_subsp._pastoris_str._CCMP1986_SEED_model (yw595/SEED): Arginine and proline metabolism
Organism: Prochlorococcus marinus subsp. pastoris str. CCMP1986
13 reactions and 12 genes.
The model file names no subsystems; reactions are grouped by the subsystem or pathway that their identifiers have in BiGG, VMH, KEGG or MetaCyc, so a group may be only a fragment of its pathway.

- L-Arginine + H+ → CO2 + Agmatine in the cytosol. L-Arginine carboxy-lyase (EC 4.1.1.19), encoded by (peg.45) or (peg.1080).
- H2O + Agmatine ⇌ Urea + Putrescine in the cytosol. Agmatine amidinohydrolase (EC 3.5.3.11), encoded by peg.1682.
- NAD + L-Proline ⇌ NADH + H+ + 1-Pyrroline-5-carboxylate in the cytosol. L-Proline:NAD+ 5-oxidoreductase (EC 1.5.1.2), encoded by peg.393.
- NADP + L-Proline ⇌ NADPH + H+ + 1-Pyrroline-5-carboxylate in the cytosol. L-Proline:NADP+ 5-oxidoreductase (EC 1.5.1.2), encoded by peg.393.
- 2-Oxoglutarate + N-Acetylornithine ⇌ L-Glutamate + 2-Acetamido-5-oxopentanoate in the cytosol. N2-Acetyl-L-ornithine:2-oxoglutarate aminotransferase (EC 2.6.1.11), encoded by peg.1297.
- ATP + L-Glutamate + H+ ⇌ ADP + L-Glutamyl 5-phosphate in the cytosol. ATP:L-glutamate 5-phosphotransferase (EC 2.7.2.11), encoded by peg.785.
- NADPH + L-Glutamyl 5-phosphate → NADP + Phosphate + L-Glutamate5-semialdehyde in the cytosol. L-Glutamate-5-semialdehyde:NADP+ 5-oxidoreductase (phosphorylationg) (EC 1.2.1.41), encoded by peg.587.
- L-Glutamate5-semialdehyde → H2O + H+ + 1-Pyrroline-5-carboxylate in the cytosol. L-glutamate 5-semialdehyde dehydratase (spontaneous), spontaneous (no gene).
- L-Glutamate + N-Acetylornithine ⇌ Ornithine + N-Acetyl-L-glutamate in the cytosol. N2-Acetyl-L-ornithine:L-glutamate N-acetyltransferase (EC 2.3.1.35), encoded by peg.50.
- Ornithine + Carbamoylphosphate ⇌ Phosphate + 2 H+ + Citrulline in the cytosol. Carbamoyl-phosphate:L-ornithine carbamoyltransferase (EC 2.1.3.3), encoded by peg.1259.
- ATP + H+ + N-Acetyl-L-glutamate ⇌ ADP + n-acetylglutamyl-phosphate in the cytosol. ATP:N-acetyl-L-glutamate 5-phosphotransferase (EC 2.7.2.8), encoded by peg.496.
- NADPH + n-acetylglutamyl-phosphate → NADP + Phosphate + 2-Acetamido-5-oxopentanoate in the cytosol. N-Acetyl-L-glutamate-5-semialdehyde:NADP+ 5-oxidoreductase (EC 1.2.1.38), encoded by peg.889.
- Acetyl-CoA + L-Glutamate → CoA + H+ + N-Acetyl-L-glutamate in the cytosol. Acetyl-CoA:L-glutamate N-acetyltransferase (EC 2.3.1.1), encoded by (peg.12) or (peg.50).

Genes: peg.785, peg.45, peg.1080, peg.393, peg.1297, peg.1259, peg.50, peg.587, peg.496, peg.12, peg.1682, peg.889